Citrobacter_youngae_Metacyc (JunGeng/Microbiota-D3): glycolysis IV (plant cytosol)
Organism: Citrobacter youngae
8 reactions and 13 genes.

1. 6-phosphofructokinase;6-phosphofructose kinase (6PFRUCTPHOS-RXN), EC 2.7.1.11
   ATP + beta-D-fructofuranose 6-phosphate => ADP + beta-D-fructose 1,6-bisphosphate + H+  (system)
   Genes: pfkA [WP_003028778.1] or WP_124021690.1

2. fructose-bisphosphate aldolase;fructose-1,6-bisphosphate aldolase;D-fructose-1,6-bisphosphate D-glyceraldehyde-3-phosphate-lyase (glycerone-phosphate-forming);fructose bisphosphate aldolase;D-fructose 1,6-bisphosphate aldolase (F16ALDOLASE-RXN), EC 4.1.2.13
   beta-D-fructose 1,6-bisphosphate <=> glycerone phosphate + D-glyceraldehyde 3-phosphate  (system)
   Genes: fbaA [WP_003027029.1] or fbaB [WP_005129139.1]

3. triose phosphate isomerase;D-glyceraldehyde-3-phosphate aldose-ketose-isomerase;triosephosphate isomerase;triose-phosphate isomerase (TRIOSEPISOMERIZATION-RXN), EC 5.3.1.1
   D-glyceraldehyde 3-phosphate <=> glycerone phosphate  (system)
   Genes: tpiA [WP_003028783.1]

4. glyceraldehyde-3-phosphate dehydrogenase;NAD-dependent glyceraldehyde-3-phosphate dehydrogenase;NAD+-dependent glyceraldehyde-3-phosphate dehydrogenase;glyceraldehyde 3-phosphate dehydrogenase (GAPOXNPHOSPHN-RXN), EC 1.2.1.12
   D-glyceraldehyde 3-phosphate + NAD+ + phosphate <=> 3-phospho-D-glyceroyl-phosphate + NADH + H+  (system)
   Genes: gapA [WP_003030697.1] or gap [WP_086523686.1]

5. phosphoglycerate kinase;3-phosphoglycerate kinase (PHOSGLYPHOS-RXN), EC 2.7.2.3
   ATP + 3-phospho-D-glycerate <=> ADP + 3-phospho-D-glyceroyl-phosphate  (system)
   Genes: pgk [WP_003027032.1]

6. 2,3-bisphosphoglycerate-independent phosphoglycerate mutase;2,3-bisphosphoglycerate-dependent phosphoglycerate mutase;cofactor-independent phosphoglycerate mutase (3PGAREARR-RXN), EC 5.4.2.12
   2-phospho-D-glycerate <=> 3-phospho-D-glycerate  (system)
   Genes: gpmB [WP_005123948.1] or WP_061068778.1

7. enolase;phosphoglycerate enolase;phosphopyruvate hydratase (2PGADEHYDRAT-RXN), EC 4.2.1.11
   2-phospho-D-glycerate <=> phosphoenolpyruvate + H2O  (system)
   Genes: eno [WP_003034129.1]

8. pyruvate kinase (PEPDEPHOS-RXN), EC 2.7.1.40
   ADP + phosphoenolpyruvate + H+ => ATP + pyruvate  (system)
   Genes: pykF [WP_003029366.1] or pyk [WP_048211374.1]